# Folate biosynthesis - Brevundimonas sp. GW460-12-10-14-LB2
KEGG pathway brg00790
Organism: Brevundimonas sp. GW460-12-10-14-LB2 (Prokaryotes > Bacteria > Alphaproteobacteria > Brevundimonas)
Projected from a reference pathway through KEGG orthologs, so not all of it need apply to this organism.
Class: Metabolism > Metabolism of cofactors and vitamins

PreQ1 biosynthesis, GTP => 7-Aminomethyl-7-deazaguanine (module M00988, complete in this genome)
Step 1: GTP => Formamidopyrimidine nucleoside triphosphate. GTP + H2O <=> Formamidopyrimidine nucleoside triphosphate (R00428, EC 3.5.4.16). Catalysed by GTP cyclohydrolase IA: A4249_15225, A4249_09150.
Step 2: Formamidopyrimidine nucleoside triphosphate => 2,5-Diaminopyrimidine nucleoside triphosphate. Formamidopyrimidine nucleoside triphosphate + H2O <=> 2,5-Diaminopyrimidine nucleoside triphosphate + Formate (R05046, EC 3.5.4.16). Catalysed by GTP cyclohydrolase IA: A4249_15225, A4249_09150.
Step 3: 2,5-Diaminopyrimidine nucleoside triphosphate <=> 2,5-Diamino-6-(5'-triphosphoryl-3',4'-trihydroxy-2'-oxopentyl)-amino-4-oxopyrimidine (R05048, EC 3.5.4.16). Catalysed by GTP cyclohydrolase IA: A4249_15225, A4249_09150.
Step 4: 2,5-Diamino-6-(5'-triphosphoryl-3',4'-trihydroxy-2'-oxopentyl)-amino-4-oxopyrimidine => 7,8-Dihydroneopterin 3'-triphosphate. 7,8-Dihydroneopterin 3'-triphosphate + H2O <=> 2,5-Diamino-6-(5'-triphosphoryl-3',4'-trihydroxy-2'-oxopentyl)-amino-4-oxopyrimidine (R04639, EC 3.5.4.16). Catalysed by GTP cyclohydrolase IA: A4249_15225, A4249_09150.
Step 5: 7,8-Dihydroneopterin 3'-triphosphate => 6-Carboxy-5,6,7,8-tetrahydropterin. 7,8-Dihydroneopterin 3'-triphosphate + H2O <=> 6-Carboxy-5,6,7,8-tetrahydropterin + Acetaldehyde + Triphosphate (R09959, EC 4.1.2.50). Catalysed by 6-pyruvoyltetrahydropterin/6-carboxytetrahydropterin synthase: A4249_08695.
Step 6: 6-Carboxy-5,6,7,8-tetrahydropterin => 7-Carboxy-7-carbaguanine. 6-Carboxy-5,6,7,8-tetrahydropterin <=> 7-Carboxy-7-carbaguanine + Ammonia (R10002, EC 4.3.99.3). Catalysed by 7-carboxy-7-deazaguanine synthase: A4249_08700.
Step 7: 7-Carboxy-7-carbaguanine => 7-Cyano-7-carbaguanine. 2 ATP + Ammonia + 7-Carboxy-7-carbaguanine <=> 2 AMP + 2 Diphosphate + 7-Cyano-7-carbaguanine (R09978, EC 6.3.4.20). Catalysed by 7-cyano-7-deazaguanine synthase: A4249_08705, A4249_11685.
Step 8: 7-Cyano-7-carbaguanine => 7-Aminomethyl-7-carbaguanine. 7-Aminomethyl-7-carbaguanine + 2 NADP+ <=> 7-Cyano-7-carbaguanine + 2 NADPH + 2 H+ (R07605, EC 1.7.1.13). Catalysed by 7-cyano-7-deazaguanine reductase: A4249_08290.

Tetrahydrofolate biosynthesis, GTP => THF (module M00126, partly present)
Step 1: GTP => Formamidopyrimidine nucleoside triphosphate. Reaction R00428 (A4249_15225, A4249_09150), as in step 1 of module M00988.
Step 2: Formamidopyrimidine nucleoside triphosphate => 2,5-Diaminopyrimidine nucleoside triphosphate. Reaction R05046 (A4249_15225, A4249_09150), as in step 2 of module M00988.
Step 3: 2,5-Diaminopyrimidine nucleoside triphosphate => 2,5-Diamino-6-(5'-triphosphoryl-3',4'-trihydroxy-2'-oxopentyl)-amino-4-oxopyrimidine. Reaction R05048 (A4249_15225, A4249_09150), as in step 3 of module M00988.
Step 4: 2,5-Diamino-6-(5'-triphosphoryl-3',4'-trihydroxy-2'-oxopentyl)-amino-4-oxopyrimidine => 7,8-Dihydroneopterin 3'-triphosphate. Reaction R04639 (A4249_15225, A4249_09150), as in step 4 of module M00988.
Step 5: 7,8-Dihydroneopterin 3'-triphosphate => Dihydroneopterin phosphate. Reaction R04638. No gene is listed for this step.
Step 6: Dihydroneopterin phosphate => 7,8-Dihydroneopterin. Reaction R04621. No gene is listed for this step.
Step 7: 7,8-Dihydroneopterin => 6-(Hydroxymethyl)-7,8-dihydropterin. 7,8-Dihydroneopterin <=> Glycolaldehyde + 6-(Hydroxymethyl)-7,8-dihydropterin (R03504, EC 4.1.2.25). Catalysed by 7,8-dihydroneopterin aldolase/epimerase/oxygenase: A4249_01700.
Step 8: 6-(Hydroxymethyl)-7,8-dihydropterin => 6-Hydroxymethyl-7,8-dihydropterin diphosphate. ATP + 6-(Hydroxymethyl)-7,8-dihydropterin <=> AMP + 6-Hydroxymethyl-7,8-dihydropterin diphosphate (R03503, EC 2.7.6.3). Catalysed by 2-amino-4-hydroxy-6-hydroxymethyldihydropteridine diphosphokinase: A4249_05500.
Step 9: From the product of step 7: 6-(Hydroxymethyl)-7,8-dihydropterin => Dihydropteroate. 6-(Hydroxymethyl)-7,8-dihydropterin + 4-Aminobenzoate <=> Dihydropteroate + H2O (R03066, EC 2.5.1.15). Catalysed by dihydropteroate synthase: A4249_15975.
Step 10: From the product of step 8: 6-Hydroxymethyl-7,8-dihydropterin diphosphate => Dihydropteroate. 6-Hydroxymethyl-7,8-dihydropterin diphosphate + 4-Aminobenzoate <=> Diphosphate + Dihydropteroate (R03067, EC 2.5.1.15). Catalysed by dihydropteroate synthase: A4249_15975.
Step 11: Dihydropteroate => Dihydrofolate. ATP + Dihydropteroate + L-Glutamate <=> ADP + Orthophosphate + Dihydrofolate (R02237, EC 6.3.2.12, 6.3.2.17). Catalysed by dihydrofolate synthase / folylpolyglutamate synthase: A4249_11310.
Step 12: Dihydrofolate <=> Tetrahydrofolate. Tetrahydrofolate + NAD+ <=> Dihydrofolate + NADH + H+ (R00936, EC 1.5.1.3). Catalysed by dihydrofolate reductase: A4249_05055. Alternatively: Tetrahydrofolate + NADP+ <=> Dihydrofolate + NADPH + H+ (R00939, EC 1.5.1.3). Catalysed by dihydrofolate reductase: A4249_05055.

Further reactions
GTP => 2,5-Diamino-6-(5-phospho-D-ribosylamino)pyrimidin-4(3H)-one. GTP + 4 H2O <=> Formate + 2,5-Diamino-6-(5-phospho-D-ribosylamino)pyrimidin-4(3H)-one + 2 Orthophosphate (R00425, EC 3.5.4.25). Catalysed by 3,4-dihydroxy 2-butanone 4-phosphate synthase / GTP cyclohydrolase II: A4249_06025.
7,8-Dihydroneopterin 3'-triphosphate => 6-Pyruvoyltetrahydropterin. 7,8-Dihydroneopterin 3'-triphosphate <=> 6-Pyruvoyltetrahydropterin + Triphosphate (R04286, EC 4.2.3.12). Catalysed by 6-pyruvoyltetrahydropterin/6-carboxytetrahydropterin synthase: A4249_08695.
7,8-Dihydroneopterin => 7,8-Dihydroxanthopterin. 7,8-Dihydroneopterin + Oxygen <=> 7,8-Dihydroxanthopterin + Formate + Glycolaldehyde (R11037, EC 1.13.11.81). Catalysed by 7,8-dihydroneopterin aldolase/epimerase/oxygenase: A4249_01700.
7,8-Dihydroneopterin <=> 7,8-Dihydromonapterin (R11073, EC 5.1.99.8). Catalysed by 7,8-dihydroneopterin aldolase/epimerase/oxygenase: A4249_01700.
Dihydrofolate <=> Folate. Dihydrofolate + NAD+ <=> Folate + NADH + H+ (R02235, EC 1.5.1.3). Catalysed by dihydrofolate reductase: A4249_05055.
Folate => Tetrahydrofolate. Tetrahydrofolate + 2 NAD+ <=> Folate + 2 NADH + 2 H+ (R00937, EC 1.5.1.3). Catalysed by dihydrofolate reductase: A4249_05055.
Tetrahydrofolate <=> THF-L-glutamate. ATP + Tetrahydrofolate + L-Glutamate <=> ADP + Orthophosphate + THF-L-glutamate (R00942, EC 6.3.2.17). Catalysed by dihydrofolate synthase / folylpolyglutamate synthase: A4249_11310.
Folate => Tetrahydrofolate. Tetrahydrofolate + 2 NADP+ <=> Folate + 2 NADPH + 2 H+ (R00940, EC 1.5.1.3). Catalysed by dihydrofolate reductase: A4249_05055.
Dihydrofolate <=> Folate. Dihydrofolate + NADP+ <=> Folate + NADPH + H+ (R02236, EC 1.5.1.3). Catalysed by dihydrofolate reductase: A4249_05055.
Tetrahydrobiopterin => 4a-Hydroxytetrahydrobiopterin. L-Phenylalanine + Tetrahydrobiopterin + Oxygen <=> L-Tyrosine + 4a-Hydroxytetrahydrobiopterin (R07211, EC 1.14.16.1). Catalysed by phenylalanine-4-hydroxylase: A4249_02830.
4a-Hydroxytetrahydrobiopterin => Dihydrobiopterin. 4a-Hydroxytetrahydrobiopterin <=> Dihydrobiopterin + H2O (R04734, EC 4.2.1.96). Catalysed by 4a-hydroxytetrahydrobiopterin dehydratase: A4249_13940.
7,8-Dihydrobiopterin => Tetrahydrobiopterin. Tetrahydrobiopterin + NADP+ <=> 7,8-Dihydrobiopterin + NADPH + H+ (R11765, EC 1.5.1.3). Catalysed by dihydrofolate reductase: A4249_05055.
Chorismate => 4-Amino-4-deoxychorismate. Chorismate + L-Glutamine <=> 4-Amino-4-deoxychorismate + L-Glutamate (R01716, EC 2.6.1.85). Catalysed by para-aminobenzoate synthetase component I: A4249_12060.
THF-polyglutamate <=> THF-polyglutamate. ATP + THF-polyglutamate(n) + L-Glutamate <=> ADP + Orthophosphate + THF-polyglutamate(n+1) (R04241, EC 6.3.2.17). Catalysed by dihydrofolate synthase / folylpolyglutamate synthase: A4249_11310.

Modules complete in this genome
PreQ1 biosynthesis, GTP => 7-Aminomethyl-7-deazaguanine (M00988)
